Fatty Acid Degradation in Bacteroides stercorirosoris
Subsystem of 871324.0 (lanl/friendlyNets), a genome-scale metabolic model of Bacteroides stercorirosoris. It holds 8 reactions and 1 gene.
The model file names no subsystems; reactions are grouped by the subsystem or pathway that their identifiers have in BiGG, VMH, KEGG or MetaCyc, so a group may be only a fragment of its pathway.

reaction | equation | compartment | EC | gene rule | PMID
Octanoyl-CoA:oxygen 2-oxidoreductase | FAD + Octanoyl-CoA + H+ ⇌ FADH2 + (2E)-Octenoyl-CoA | cytosol | 1.3.3.6, 1.3.99.-, 1.3.99.13 | WP_117986406.1 | -
Lauroyl-CoA:(acceptor) 2,3-oxidoreductase | Lauroyl-CoA + FAD + H+ ⇌ (2E)-Dodecenoyl-CoA + FADH2 | cytosol | 1.3.3.6, 1.3.99.-, 1.3.99.13 | WP_117986406.1 | -
Decanoyl-CoA:(acceptor) 2,3-oxidoreductase | Decanoyl-CoA + FAD + H+ ⇌ (2E)-Decenoyl-CoA + FADH2 | cytosol | 1.3.3.6, 1.3.99.-, 1.3.99.13 | WP_117986406.1 | -
Glutaryl-CoA:(acceptor) 2,3-oxidoreductase (decarboxylating) | Glutaryl-CoA + FAD + H+ → Crotonyl-CoA + CO2 + FADH2 | cytosol | 1.3.99.7 | WP_117986406.1 | -
Butanoyl-CoA:oxygen 2-oxidoreductase | Crotonyl-CoA + FADH2 → Butyryl-CoA + FAD + H+ | cytosol | 1.3.3.6, 1.3.8.1, 1.3.99.- | WP_117986406.1 | -
Tetradecanoyl-CoA:(acceptor) 2,3-oxidoreductase | FAD + H+ + Myristoyl-CoA ⇌ (2E)-Tetradecenoyl-CoA + FADH2 | cytosol | 1.3.3.6, 1.3.99.-, 1.3.99.13 | WP_117986406.1 | -
Palmitoyl-CoA:oxygen 2-oxidoreductase | FAD + H+ + Palmitoyl-CoA ⇌ (2E)-Hexadecenoyl-CoA + FADH2 | cytosol | 1.3.3.6, 1.3.8.9, 1.3.99.- | WP_117986406.1 | -
Hexanoyl-CoA:(acceptor) 2,3-oxidoreductase | Hexanoyl-CoA + FAD + H+ ⇌ (2E)-Hexenoyl-CoA + FADH2 | cytosol | 1.3.3.6, 1.3.8.1, 1.3.99.- | WP_117986406.1 | -